One subsystem of AGORA2 Comamonas aquatica CJG, a genome-scale metabolic model of Comamonas aquatica CJG, version 2.01: 3 reactions and 8 genes.

- Nicotinamide adenine dinucleotide + Prephenate -> 3-(4-hydroxyphenyl)pyruvate + Carbon dioxide + Nicotinamide adenine dinucleotide - reduced in the cytosol. prephenate dehydrogenase (EC 1.3.1.12), encoded by MA05_RS08955. MetaNetX MNXR4402.
- 2-Oxoglutarate + L-tyrosine <-> 3-(4-hydroxyphenyl)pyruvate + L-glutamate in the cytosol. Tyrosine Transaminase (EC 2.6.1.1, 2.6.1.5, 2.6.1.57, 2.6.1.9), encoded by (MA05_RS03855 or MA05_RS02735 or MA05_RS07480 or MA05_RS15635 or MA05_RS14840 or MA05_RS10030) or (MA05_RS16580 and unknown gene). KEGG R00734; MetaNetX MNXR105000.
- Nicotinamide adenine dinucleotide phosphate + Prephenate -> 3-(4-hydroxyphenyl)pyruvate + Carbon dioxide + Nicotinamide adenine dinucleotide phosphate - reduced in the cytosol. PrephenateNADP+ oxidoreductase(decarboxylating) (EC 1.3.1.13), encoded by MA05_RS08955. MetaNetX MNXR4403.

Genes: MA05_RS08955, MA05_RS03855, MA05_RS02735, MA05_RS07480, MA05_RS15635, MA05_RS14840, MA05_RS10030, MA05_RS16580

Subsystem: Tyrosine metabolism